One subsystem of Path2Models BMID000000142039, a genome-scale metabolic model of Renibacterium salmoninarum (strain ATCC 33209 / DSM 20767 / JCM 11484 / NBRC 15589 / NCIMB 2235): 24 reactions and 40 genes.
The model assigns no subsystems; reactions are grouped by the KEGG pathway of their KEGG reaction, so a group may be only a fragment of its pathway. Arrows are two-way because the pipeline did not curate directions.

1. D-fructose-1,6-bisphosphate D-glyceraldehyde-3-phosphate-lyase (glycerone-phosphate-forming), EC 4.1.2.13
   D-fructofuranose 1,6-bisphosphate(4-) ⇌ D-glyceraldehyde 3-phosphate + glycerone phosphate  (intracellular)
   Genes: RSal33209_3394 or MetaCyc_GHX1_3394_MONOMER

2. 2-dehydro-3-deoxy-D-gluconate-6-phosphate D-glyceraldehyde-3-phosphate-lyase, EC 4.1.2.-, 4.1.2.14
   pyruvate + D-glyceraldehyde 3-phosphate ⇌ 2-dehydro-3-deoxy-6-phosphonato-D-gluconate(3-)  (intracellular)
   Genes: RSal33209_0834 or MetaCyc_GHX1_834_MONOMER

3. ATP:2-dehydro-3-deoxy-D-gluconate 6-phosphotransferase, EC 2.7.1.45
   H(+) + 2-dehydro-3-deoxy-6-phosphonato-D-gluconate(3-) + ADP ⇌ ATP + 2-dehydro-3-deoxy-D-gluconate  (intracellular)
   Genes: RSal33209_0830 or MetaCyc_GHX1_830_MONOMER

4. 6-Phospho-D-gluconate hydro-lyase(2-dehydro-3-deoxy-6-phospho-D-gluconate-forming), EC 4.2.1.12
   H2O + 2-dehydro-3-deoxy-6-phosphonato-D-gluconate(3-) ⇌ 6-phosphonatooxy-D-gluconate  (intracellular)
   Genes: MetaCyc_GHX1_1042_MONOMER

5. 6-phospho-D-gluconate:NADP+ 2-oxidoreductase (decarboxylating), EC 1.1.1.-, 1.1.1.44
   CO(2) + D-ribulose 5-phosphate(2-) + NADPH ⇌ 6-phosphonatooxy-D-gluconate + NADP(+)  (intracellular)
   Genes: RSal33209_0003 or RSal33209_3326 or MetaCyc_GHX1_3326_MONOMER or MetaCyc_GHX1_3_MONOMER

6. 6-Phospho-D-glucono-1,5-lactone lactonohydrolase, EC 3.1.1.31
   H2O + 6-O-phosphono-D-glucono-1,5-lactone ⇌ H(+) + 6-phosphonatooxy-D-gluconate  (intracellular)
   Genes: RSal33209_2251 or MetaCyc_GHX1_2251_MONOMER or MetaCyc_GHX1_2932_MONOMER

7. ATP:D-Gluconate 6-phosphotransferase, EC 2.7.1.12
   H(+) + 6-phosphonatooxy-D-gluconate + ADP ⇌ ATP + D-gluconate  (intracellular)
   Genes: RSal33209_2015 or MetaCyc_GHX1_2015_MONOMER

8. D-Glucono-1,5-lactone lactonohydrolase, EC 3.1.1.17
   H2O + D-glucono-1,5-lactone ⇌ H(+) + D-gluconate  (intracellular)

9. D-glucose-6-phosphate:NADP+ 1-oxidoreductase, EC 1.1.1.49
   H(+) + 6-O-phosphono-D-glucono-1,5-lactone + NADPH ⇌ NADP(+) + beta-D-glucose 6-phosphate(2-)  (intracellular)
   Genes: RSal33209_1073 or RSal33209_2249 or MetaCyc_GHX1_1073_MONOMER or MetaCyc_GHX1_2249_MONOMER

10. alpha-D-Glucose 6-phosphate ketol-isomerase, EC 5.1.3.15, 5.3.1.9
   alpha-D-glucose 6-phosphate(2-) ⇌ beta-D-glucose 6-phosphate(2-)  (intracellular)
   Genes: RSal33209_2248

11. 2-deoxy-D-ribose-5-phosphate acetaldehyde-lyase (D-glyceraldehyde-3-phosphate-forming), EC 4.1.2.4
   D-glyceraldehyde 3-phosphate + acetaldehyde ⇌ 2-deoxy-D-ribofuranose 5-phosphate(2-)  (intracellular)
   Genes: RSal33209_2966 or MetaCyc_GHX1_2966_MONOMER

12. R02750, EC 2.7.1.15
   H(+) + 2-deoxy-D-ribofuranose 5-phosphate(2-) + ADP ⇌ ATP + Deoxyribose  (intracellular)
   Genes: RSal33209_3205

13. 2-deoxy-D-ribose 1-phosphate 1,5-phosphomutase, EC 5.4.2.7
   2-deoxy-alpha-D-ribose 1-phosphate(2-) ⇌ 2-deoxy-D-ribofuranose 5-phosphate(2-)  (intracellular)
   Genes: MetaCyc_GHX1_2965_MONOMER

14. Sedoheptulose-7-phosphate:D-glyceraldehyde-3-phosphate glycolaldehyde transferase, EC 2.2.1.1
   sedoheptulose 7-phosphate(2-) + D-glyceraldehyde 3-phosphate ⇌ D-xylulose 5-phosphate(2-) + D-ribose 5-phosphate  (intracellular)
   Genes: RSal33209_2246 or MetaCyc_GHX1_2246_MONOMER

15. ATP:D-ribose-5-phosphate diphosphotransferase, EC 2.7.6.1
   H(+) + AMP + 5-phosphoribosyl diphosphate ⇌ ATP + D-ribose 5-phosphate  (intracellular)
   Genes: RSal33209_2987 or MetaCyc_GHX1_2987_MONOMER

16. ATP:D-ribose 5-phosphotransferase, EC 2.7.1.15
   H(+) + ADP + D-ribose 5-phosphate ⇌ ATP + beta-D-ribose  (intracellular)
   Genes: RSal33209_3205

17. D-ribose-5-phosphate aldose-ketose-isomerase, EC 5.3.1.20, 5.3.1.6
   D-ribulose 5-phosphate(2-) ⇌ D-ribose 5-phosphate  (intracellular)
   Genes: RSal33209_3275 or MetaCyc_GHX1_3275_MONOMER

18. D-Ribulose-5-phosphate 3-epimerase, EC 5.1.3.1
   D-xylulose 5-phosphate(2-) ⇌ D-ribulose 5-phosphate(2-)  (intracellular)
   Genes: RSal33209_2351 or MetaCyc_GHX1_2351_MONOMER

19. D-Fructose 6-phosphate:D-glyceraldehyde-3-phosphate glycolaldehyde transferase, EC 2.2.1.1
   D-xylulose 5-phosphate(2-) + D-erythrose 4-phosphate(2-) ⇌ D-glyceraldehyde 3-phosphate + beta-D-fructofuranose 6-phosphate(2-)  (intracellular)
   Genes: RSal33209_2246 or MetaCyc_GHX1_2246_MONOMER

20. sedoheptulose-7-phosphate:D-glyceraldehyde-3-phosphate glyceronetransferase, EC 2.2.1.2
   D-erythrose 4-phosphate(2-) + beta-D-fructofuranose 6-phosphate(2-) ⇌ sedoheptulose 7-phosphate(2-) + D-glyceraldehyde 3-phosphate  (intracellular)
   Genes: RSal33209_2247 or MetaCyc_GHX1_2247_MONOMER

21. ATP:D-fructose-6-phosphate 1-phosphotransferase, EC 2.7.1.11
   H(+) + D-fructofuranose 1,6-bisphosphate(4-) + ADP ⇌ ATP + beta-D-fructofuranose 6-phosphate(2-)  (intracellular)
   Genes: RSal33209_0973 or RSal33209_3028 or MetaCyc_GHX1_973_MONOMER

22. D-Fructose-1,6-bisphosphate 1-phosphohydrolase, EC 3.1.3.11
   H2O + D-fructofuranose 1,6-bisphosphate(4-) ⇌ beta-D-fructofuranose 6-phosphate(2-) + phosphate  (intracellular)
   Genes: RSal33209_3028 or RSal33209_0973 or MetaCyc_GHX1_3028_MONOMER

23. alpha-D-Glucose 6-phosphate ketol-isomerase, EC 5.3.1.9
   beta-D-fructofuranose 6-phosphate(2-) ⇌ alpha-D-glucose 6-phosphate(2-)  (intracellular)
   Genes: RSal33209_2248 or MetaCyc_GHX1_2248_MONOMER

24. ADP:D-fructose-6-phosphate 1-phosphotransferase, EC 2.7.1.146
   H(+) + AMP + D-fructofuranose 1,6-bisphosphate(4-) ⇌ ADP + beta-D-fructofuranose 6-phosphate(2-)  (intracellular)
   Genes: RSal33209_0973 or RSal33209_3028

Subsystem: Pentose phosphate pathway